One subsystem of Path2Models BMID000000142724, a genome-scale metabolic model of Riemerella anatipestifer (strain ATCC 11845 / DSM 15868 / JCM 9532 / NCTC 11014): 1 reaction and 1 gene.
The model assigns no subsystems; reactions are grouped by the KEGG pathway of their KEGG reaction, so a group may be only a fragment of its pathway. Arrows are two-way because the pipeline did not curate directions.

1. chorismate hydroxymutase, EC 5.4.4.2, 5.4.99.6
   chorismate(2-) ⇌ isochorismate(2-)  (intracellular)
   Genes: RA0C_1991
   KEGG R01717

Subsystem: Biosynthesis of siderophore group nonribosomal peptides